Murein Recycling in Escherichia coli (genome 562.30433)
Subsystem of BiGGr 562_30433, a genome-scale metabolic model of Escherichia coli (genome 562.30433). It holds 5 reactions and 5 genes.
The model file names no subsystems; reactions are grouped by the subsystem or pathway that their identifiers have in BiGG, VMH, KEGG or MetaCyc, so a group may be only a fragment of its pathway.

1. N-acetylglucosamine kinase (ACGAMK), EC 2.7.1.59
   N-acetyl-D-glucosamine + ATP(4-) → N-acetyl-D-glucosamine 6-phosphate(2-) + ADP(3-) + hydron  (cytosol)
   Genes: MEKAAHDD_01288

2. L-alanyl-gamma-glutamate epimerase (ALAGLUE), EC 5.1.1.20
   L-alanyl-D-glutamate(1-) ⇌ L-alanyl-L-glutamate(1-)  (cytosol)
   Genes: MEKAAHDD_01602

3. L-alanyl-gamma-L-glutamate peptidase (LALGP), EC 3.4.13.18
   L-alanyl-L-glutamate(1-) + H2O → L-alanine + L-glutamate(1-)  (cytosol)
   Genes: MEKAAHDD_00299

4. 1,6-anhydrous-N-Acetylmuramate kinase (ANHMK)
   1,6-anhydro-N-acetyl-beta-muramate + ATP(4-) + H2O → N-acetyl-beta-muramate 6-phosphate + ADP(3-) + hydron  (cytosol)
   Genes: MEKAAHDD_02034

5. D-alanine-D-alanine dipeptidase (ALAALAD), EC 3.4.13.22
   D-alanyl-D-alanine zwitterion + H2O → 2 D-alanine  (cytosol)
   Genes: MEKAAHDD_01807

Genes: MEKAAHDD_01288, MEKAAHDD_01602, MEKAAHDD_00299, MEKAAHDD_02034, MEKAAHDD_01807